Lysine degradation in an organism or community that the file does not name
Subsystem of FNEB6-bin-2_model_KBase_model (celawson87/reverseEcology), a genome-scale metabolic model of an organism or community that the file does not name. It holds 4 reactions and 4 genes.
The model file names no subsystems; reactions are grouped by the subsystem or pathway that their identifiers have in BiGG, VMH, KEGG or MetaCyc, so a group may be only a fragment of its pathway.

1. 6-Amino-2-oxohexanoate cyclation (rxn02916_c0)
   2-Oxo-6-aminocaproate => H2O + H+ + delta1-Piperideine-2-carboxylate  (cytosol_0)
   Genes: unknown gene

2. Butanoyl-CoA:(acceptor) 2,3-oxidoreductase (rxn00868_c0), EC 1.3.1.44, 1.3.8.1
   NADH + H+ + Crotonyl-CoA => NAD + Butyryl-CoA  (cytosol_0)
   Genes: FNEB6-bin-2.genome.CDS.2503 or FNEB6-bin-2.genome.CDS.3342

3. N2 D 1 carboxylethyl L lysine NADP oxidoreductase L lysine forming (rxn00314_c0), EC 1.5.1.16
   H2O + NADP + Lysopine <=> NADPH + Pyruvate + L-Lysine + H+  (cytosol_0)
   Genes: FNEB6-bin-2.genome.CDS.2081

4. lysine racemase (rxn00320_c0), EC 5.1.1.5, 5.1.1.9
   L-Lysine <=> D-Lysine  (cytosol_0)
   Genes: FNEB6-bin-2.genome.CDS.3450

Genes: FNEB6-bin-2.genome.CDS.2503, FNEB6-bin-2.genome.CDS.3342, FNEB6-bin-2.genome.CDS.3450, FNEB6-bin-2.genome.CDS.2081